# Nitrogen metabolism - Salmonella enterica subsp. enterica serovar Cubana
KEGG pathway seec00910
Organism: Salmonella enterica subsp. enterica serovar Cubana (Prokaryotes > Bacteria > Enterobacteria > Salmonella)
Genes are placed on KEGG's reference pathway by orthology. The organism may not use every step.
Class: Metabolism > Energy metabolism

The biological process of the nitrogen cycle is a complex interplay among different microorganisms catalyzing different reactions, where nitrogen is found in various oxidation states ranging from +5 in nitrate to -3 in ammonia. The core nitrogen cycle involves four reduction pathways and two oxidation pathways. Nitrogen fixation is the process of reducing atmospheric molecular nitrogen to ammonia, a biologically useful reduced form incorporated into amino acids and other vital compounds. The ability of fixing atmospheric nitrogen by the nitrogenase enzyme complex is present in restricted prokaryotes (diazotrophs). The other reduction pathways are assimilatory nitrate reduction and dissimilatory nitrate reduction both for conversion to ammonia, and denitrification. Denitrification is a respiration in which nitrate or nitrite is reduced as a terminal electron acceptor under low oxygen or anoxic conditions, producing gaseous nitrogen compounds (N2, NO and N2O) to the atmosphere. The two oxidation pathways are nitrification and anaerobic ammonium oxidation (anammox). Nitrification is the oxidation of ammonia (NH3) with oxygen into nitrite followed by the oxidation of nitrite into nitrate. The first step is performed by ammonia-oxidizing microorganisms (e.g., Nitrosomonas and Nitrosococcus) and the second step by nitrite-oxidizing microorganisms (e.g., Nitrobacter). Anammox is a biochemical process of oxidizing ammonium (NH4+) into dinitrogen gas (N2) using nitrite as an electron acceptor. It occurs in the anammoxosome, a membrane bound compartment inside the cytoplasm, of anammox bacteria (e.g., Planctomycetes).

Dissimilatory nitrate reduction, nitrate => ammonia (module M00530, complete in this genome):
Step 1: Nitrate => Nitrite. Nitrite + Acceptor + H2O <=> Nitrate + Reduced acceptor (R00798, EC 1.7.99.-). Catalysed by nitrate reductase / nitrite oxidoreductase, alpha subunit: narZ (CFSAN002050_14285), narZ (CFSAN002050_15290); nitrate reductase / nitrite oxidoreductase, beta subunit: narH (CFSAN002050_14290), narH (CFSAN002050_15285); nitrate reductase gamma subunit: narI (CFSAN002050_14300), narI (CFSAN002050_15275); nitrate reductase (cytochrome): CFSAN002050_18225; nitrate reductase (cytochrome), electron transfer subunit: napB (CFSAN002050_18210). Alternatively: Nitrate + Hydroquinone <=> Nitrite + Quinone + H2O (R09497, EC 1.7.5.1). Catalysed by nitrate reductase / nitrite oxidoreductase, alpha subunit: narZ; nitrate reductase / nitrite oxidoreductase, beta subunit: narH; nitrate reductase gamma subunit: narI. Alternatively: 2 Ferrocytochrome + Nitrate <=> 2 Ferricytochrome + Nitrite + H2O (R03071, EC 1.9.6.1). Catalysed by nitrate reductase (cytochrome): CFSAN002050_18225.
Step 2: Nitrite => Ammonia. Ammonia + 3 NAD+ + 2 H2O <=> Nitrite + 3 NADH + 3 H+ (R00787, EC 1.7.1.15). Catalysed by nitrite reductase (NADH) large subunit: CFSAN002050_24335; nitrite reductase (NADH) small subunit: nirD (CFSAN002050_24340). Alternatively: Ammonia + 2 H2O + 6 Ferricytochrome c <=> Nitrite + 6 Ferrocytochrome c + 6 H+ (R05712, EC 1.7.2.2). Catalysed by nitrite reductase (cytochrome c-552): nrfA (CFSAN002050_04620).

Further reactions:
* Carbamoyl phosphate => Carbamate. ATP + Carbamate <=> ADP + Carbamoyl phosphate (R01395, EC 2.7.2.2). Catalysed by carbamate kinase: CFSAN002050_09270, CFSAN002050_05745.
* Ammonia => L-Glutamine. ATP + L-Glutamate + Ammonia <=> ADP + Orthophosphate + L-Glutamine (R00253, EC 6.3.1.2). Catalysed by glutamine synthetase: glnA (CFSAN002050_02910).
* L-Glutamate <=> Ammonia. L-Glutamate + NAD+ + H2O <=> 2-Oxoglutarate + Ammonia + NADH + H+ (R00243, EC 1.4.1.3). Catalysed by glutamate dehydrogenase (NAD(P)+): CFSAN002050_15450.
* L-Glutamate <=> Ammonia. L-Glutamate + NADP+ + H2O <=> 2-Oxoglutarate + Ammonia + NADPH + H+ (R00248, EC 1.4.1.13, 1.4.1.3, 1.4.1.4). Catalysed by glutamate dehydrogenase (NAD(P)+): CFSAN002050_15450; glutamate dehydrogenase (NADP+): CFSAN002050_12895; glutamate synthase (NADPH) large chain: gltB (CFSAN002050_23620); glutamate synthase (NADPH) small chain: CFSAN002050_23625.
* L-Glutamine => L-Glutamate. 2 L-Glutamate + NADP+ <=> L-Glutamine + 2-Oxoglutarate + NADPH + H+ (R00114, EC 1.4.1.13). Catalysed by glutamate synthase (NADPH) large chain: gltB; glutamate synthase (NADPH) small chain: CFSAN002050_23625.
* CO2 => HCO3-. HCO3- + H+ <=> CO2 + H2O (R10092, EC 4.2.1.1). Catalysed by carbonic anhydrase: CFSAN002050_07350.
* Hydroxylamine => Ammonia. Ammonia + NAD+ + H2O <=> Hydroxylamine + NADH + H+ (R00143, EC 1.7.99.1). Catalysed by hydroxylamine reductase: CFSAN002050_11045.

Other genes on the map:
* CFSAN002050_14280: nitrite extrusion protein 2 [K02575]
* CFSAN002050_15295: nitrate transporter [K02575]

Modules complete in this genome:
* Dissimilatory nitrate reduction, nitrate => ammonia (M00530)
